Skeletal Muscle ['T3(81438)'] (ACabbia/tissueModels-distance): Phenylalanine metabolism
Organism: an organism or community that the file does not name
5 reactions and 11 genes.
The model file names no subsystems; reactions are grouped by the subsystem or pathway that their identifiers have in BiGG, VMH, KEGG or MetaCyc, so a group may be only a fragment of its pathway.

reaction | equation | compartment | EC | gene rule | PMID
PHACCOAGLNAC: Phenylacetyl-CoA:L-glutamine alpha-N-phenylacetyltransferase | L-glutamine + phenylacetyl-CoA(4-) => coenzyme A(4-) + N(2)-phenylacetyl-L-glutaminate | cytoplasm | 2.3.1.14 | - | -
PHETA1m: phenylalanine transaminase (m) | 2-oxoglutarate(2-) + L-phenylalanine <=> L-glutamate(1-) + keto-phenylpyruvate | mitochondrion | 2.6.1.1, 2.6.1.5, 2.6.1.57 | HGNC:11573 or HGNC:4433 | -
PHYCBOXL: L-Phenylalanine carboxy-lyase | proton + L-phenylalanine => carbon dioxide + 2-phenylethanaminium | cytoplasm | 4.1.1.28, 4.1.1.53 | HGNC:2719 | -
PEAMNO: Phenethylamine oxidase | water + dioxygen + 2-phenylethanaminium => hydrogen peroxide + ammonium + phenylacetaldehyde | cytoplasm | 1.4.3.21, 1.4.3.22, 1.4.3.4 | HGNC:6834 or HGNC:80 or HGNC:6833 or HGNC:549 or HGNC:549 | -
r0545: Phenylacetaldehyde:NAD+ oxidoreductase Phenylalanine metabolism / Styrene degradation EC:1.2.1.5 EC:1.2.1.39 | water + NAD(1-) + phenylacetaldehyde => 2 proton + NADH(2-) + phenylacetate | cytoplasm | - | HGNC:405 or HGNC:409 or HGNC:410 or HGNC:411 | -